seed.pwy135 in an organism or community that the file does not name
Subsystem of Bacteria_sp_5 (MetabioinfomicsLab/Sanguineti_2025_code), a genome-scale metabolic model of an organism or community that the file does not name. It holds 4 reactions and 4 genes.

reaction | equation | compartment | EC | gene rule | PMID
acetaldehyde:NAD+ oxidoreductase (CoA-acetylating) | NAD + CoA + Acetaldehyde ⇌ H+ + NADH + Acetyl-CoA | cytosol | 1.2.1.10 | mca_mca_bin_89263_contig_138006_435_1856 | -
acetyl-CoA:phosphate acetyltransferase | Phosphate + Acetyl-CoA ⇌ CoA + Acetylphosphate | cytosol | 2.3.1.8 | mca_mca_bin_89263_contig_92756_328_1317 | -
ATP:acetate phosphotransferase | ATP + Acetate ⇌ ADP + Acetylphosphate | cytosol | 2.7.2.1 | mca_mca_bin_89263_contig_45777_1772_603 or mca_mca_bin_89263_contig_92756_1398_2390 | -
butanal:NAD+ oxidoreductase (CoA-acylating) | NAD + CoA + Butanal ⇌ H+ + NADH + Butyryl-CoA | cytosol | 1.2.1.10 | mca_mca_bin_89263_contig_138006_435_1856 | -

Genes: mca_mca_bin_89263_contig_138006_435_1856, mca_mca_bin_89263_contig_92756_328_1317, mca_mca_bin_89263_contig_45777_1772_603, mca_mca_bin_89263_contig_92756_1398_2390